Pyrimidine metabolism - Klebsiella pneumoniae subsp. rhinoscleromatis SB3432
KEGG pathway kpr00240
Organism: Klebsiella pneumoniae subsp. rhinoscleromatis SB3432 (Prokaryotes > Bacteria > Enterobacteria > Klebsiella)
Projected from a reference pathway through KEGG orthologs, so not all of it need apply to this organism.
Class: Metabolism > Nucleotide metabolism

De novo pyrimidine biosynthesis, glutamine (+ PRPP) => UMP (module M00051, complete in this genome):
Step 1: L-Glutamine => Carbamoyl phosphate. 2 ATP + L-Glutamine + HCO3- + H2O <=> 2 ADP + Orthophosphate + L-Glutamate + Carbamoyl phosphate (R00575, EC 6.3.5.5). Catalysed by carbamoyl-phosphate synthase large subunit: carB (KPR_0964); carbamoyl-phosphate synthase small subunit: carA (KPR_0963).
Step 2: Carbamoyl phosphate => N-Carbamoyl-L-aspartate. Carbamoyl phosphate + L-Aspartate <=> Orthophosphate + N-Carbamoyl-L-aspartate (R01397, EC 2.1.3.2). Catalysed by aspartate carbamoyltransferase catalytic subunit: pyrB (KPR_0634); aspartate carbamoyltransferase regulatory subunit: pyrI (KPR_0633).
Step 3: N-Carbamoyl-L-aspartate <=> (S)-Dihydroorotate. (S)-Dihydroorotate + H2O <=> N-Carbamoyl-L-aspartate (R01993, EC 3.5.2.3). Catalysed by dihydroorotase: unnamed protein product (KPR_3407), pyrC (KPR_2120), unnamed protein product (KPR_0613).
Step 4: (S)-Dihydroorotate <=> Orotate. (S)-Dihydroorotate + Quinone <=> Orotate + Hydroquinone (R01868, EC 1.3.5.2). Catalysed by dihydroorotate dehydrogenase: pyrD (KPR_1658).
Step 5: Orotate + 5-Phospho-alpha-D-ribose 1-diphosphate <=> Orotidine 5'-phosphate. Orotidine 5'-phosphate + Diphosphate <=> Orotate + 5-Phospho-alpha-D-ribose 1-diphosphate (R01870, EC 2.4.2.10). Catalysed by orotate phosphoribosyltransferase: pyrE (KPR_4930).
Step 6: Orotidine 5'-phosphate => UMP. Orotidine 5'-phosphate <=> UMP + CO2 (R00965, EC 4.1.1.23). Catalysed by orotidine-5'-phosphate decarboxylase: pyrF (KPR_2329).

Pyrimidine deoxyribonucleotide biosynthesis, UDP => dTTP (module M00938, complete in this genome):
Step 1: UDP => dUDP. dUDP + Thioredoxin disulfide + H2O <=> Thioredoxin + UDP (R02018, EC 1.17.4.1). Catalysed by ribonucleoside-diphosphate reductase alpha chain: nrdA (KPR_2071), nrdE (KPR_1283); ribonucleoside-diphosphate reductase beta chain: nrdB (KPR_2070), nrdF (KPR_1282).
Step 2: dUDP <=> dUTP. ATP + dUDP <=> ADP + dUTP (R02331, EC 2.7.4.6). Catalysed by nucleoside-diphosphate kinase: ndk (KPR_1428).
Step 3: dUTP => dUMP. dUTP + H2O <=> dUMP + Diphosphate (R02100, EC 3.6.1.23). Catalysed by dUTP diphosphatase: dut (KPR_4933).
Step 4: dUMP => dTMP. dUMP + 5,10-Methylenetetrahydrofolate <=> Dihydrofolate + dTMP (R02101, EC 2.1.1.45). Catalysed by thymidylate synthase: thyA (KPR_1797).
Step 5: dTMP => dTDP. ATP + dTMP <=> ADP + dTDP (R02094, EC 2.7.4.9). Catalysed by dTMP kinase: tmk (KPR_2136).
Step 6: dTDP <=> dTTP. ATP + dTDP <=> ADP + dTTP (R02093, EC 2.7.4.6). Catalysed by nucleoside-diphosphate kinase: ndk.

Pyrimidine ribonucleotide biosynthesis, UMP => UDP/UTP,CDP/CTP (module M00052, complete in this genome):
Step 1: UMP <=> UDP. ATP + UMP <=> ADP + UDP (R00158, EC 2.7.4.22). Catalysed by uridylate kinase: pyrH (KPR_1115).
Step 2: UDP <=> UTP. ATP + UDP <=> ADP + UTP (R00156, EC 2.7.4.6). Catalysed by nucleoside-diphosphate kinase: ndk.
Step 3: UTP => CTP. ATP + UTP + Ammonia <=> ADP + Orthophosphate + CTP (R00571, EC 6.3.4.2). Catalysed by CTP synthase: pyrG (KPR_4133). Alternatively: ATP + UTP + L-Glutamine + H2O <=> ADP + Orthophosphate + CTP + L-Glutamate (R00573, EC 6.3.4.2). Catalysed by CTP synthase: pyrG.
Step 4: CTP <=> CDP. ATP + CDP <=> ADP + CTP (R00570, EC 2.7.4.6). Catalysed by nucleoside-diphosphate kinase: ndk.

Pyrimidine degradation, uracil => 3-hydroxypropanoate (module M00939, complete in this genome):
Step 1: Uracil => (Z)-3-Ureidoacrylate peracid. Uracil + Reduced FMN + Oxygen <=> (Z)-3-Ureidoacrylate peracid + FMN (R09936, EC 1.14.99.46). Catalysed by pyrimidine oxygenase: rutA (KPR_3485); flavin reductase: rutF (KPR_3490).
Step 2: (Z)-3-Ureidoacrylate peracid => (Z)-3-Peroxyaminoacrylate. (Z)-3-Ureidoacrylate peracid + H2O <=> (Z)-3-Peroxyaminoacrylate + Carbamate (R09947, EC 3.5.1.110). Catalysed by ureidoacrylate peracid hydrolase: unnamed protein product (KPR_3486).
Step 3: (Z)-3-Peroxyaminoacrylate <=> Aminoacrylate (R09982). Catalysed by aminoacrylate peracid reductase: rutC (KPR_3487).
Step 4: Aminoacrylate => 3-Oxopropanoate. Aminoacrylate + H2O <=> 3-Oxopropanoate + Ammonia (R09983, EC 3.5.1.-). Catalysed by aminoacrylate hydrolase: rutD (KPR_3488).
Step 5: 3-Oxopropanoate => 3-Hydroxypropanoate. 3-Hydroxypropanoate + NADP+ <=> 3-Oxopropanoate + NADPH + H+ (R09289, EC 1.1.1.-). Catalysed by 3-hydroxypropanoate dehydrogenase: rutE (KPR_3489); 3-hydroxy acid dehydrogenase / malonic semialdehyde reductase: ydfG (KPR_2473).

Deoxyribonucleotide biosynthesis, ADP/GDP/CDP/UDP => dATP/dGTP/dCTP/dUTP (module M00053, complete in this genome):
Step 1: ADP => dADP. dADP + Thioredoxin disulfide + H2O <=> Thioredoxin + ADP (R02017, EC 1.17.4.1). Catalysed by ribonucleoside-diphosphate reductase alpha chain: nrdA, nrdE; ribonucleoside-diphosphate reductase beta chain: nrdB, nrdF.
Step 2: dADP => dATP. ATP + dADP <=> ADP + dATP (R01137, EC 2.7.4.6). Catalysed by nucleoside-diphosphate kinase: ndk.
Step 3: New starting compound: GDP => dGDP. dGDP + Thioredoxin disulfide + H2O <=> GDP + Thioredoxin (R02019, EC 1.17.4.1). Catalysed by ribonucleoside-diphosphate reductase alpha chain: nrdA, nrdE; ribonucleoside-diphosphate reductase beta chain: nrdB, nrdF.
Step 4: dGDP => dGTP. ATP + dGDP <=> ADP + dGTP (R01857, EC 2.7.4.6). Catalysed by nucleoside-diphosphate kinase: ndk.
Step 5: New starting compound: CDP => dCDP. dCDP + Thioredoxin disulfide + H2O <=> Thioredoxin + CDP (R02024, EC 1.17.4.1). Catalysed by ribonucleoside-diphosphate reductase alpha chain: nrdA, nrdE; ribonucleoside-diphosphate reductase beta chain: nrdB, nrdF.
Step 6: dCDP <=> dCTP. ATP + dCDP <=> ADP + dCTP (R02326, EC 2.7.4.6). Catalysed by nucleoside-diphosphate kinase: ndk.
Step 7: New starting compound: UDP => dUDP. Reaction R02018 (nrdA, nrdE, nrdB, nrdF), as in step 1 of module M00938.
Step 8: dUDP <=> dUTP. Reaction R02331 (ndk), as in step 2 of module M00938.

Further reactions:
3-Ureidopropionate => beta-Alanine. 3-Ureidopropionate + H2O <=> beta-Alanine + CO2 + Ammonia (R00905, EC 3.5.1.6). Catalysed by beta-ureidopropionase / N-carbamoyl-L-amino-acid hydrolase: unnamed protein product (KPR_3617).
(R)-3-Ureidoisobutyrate => (R)-3-Amino-2-methylpropanoate. (R)-3-Ureidoisobutyrate + H2O <=> (R)-3-Amino-2-methylpropanoate + CO2 + Ammonia (R04666, EC 3.5.1.6). Catalysed by beta-ureidopropionase / N-carbamoyl-L-amino-acid hydrolase: unnamed protein product.
Uracil => UMP. UMP + Diphosphate <=> Uracil + 5-Phospho-alpha-D-ribose 1-diphosphate (R00966, EC 2.4.2.9). Catalysed by uracil phosphoribosyltransferase: upp (KPR_1883).
UMP => Uridine. UMP + H2O <=> Uridine + Orthophosphate (R00963, EC 3.1.3.5, 3.1.3.-). Catalysed by 5'-nucleotidase: nagD (KPR_3883); 5'/3'-nucleotidase: surE (KPR_4103); pyrimidine 5'-nucleotidase: yjjG (KPR_0908); 5'-nucleotidase / UDP-sugar diphosphatase: ushA (KPR_4217).
Uridine => UMP. ATP + Uridine <=> ADP + UMP (R00964, EC 2.7.1.48). Catalysed by uridine kinase: udk (KPR_1578).
UMP => Uracil. UMP + H2O <=> Uracil + D-Ribose 5-phosphate (R12955, EC 3.2.2.10). Catalysed by pyrimidine/purine-5'-nucleotide nucleosidase: ygdH (KPR_4147).
Uridine => UMP. UTP + Uridine <=> UDP + UMP (R00967). Catalysed by uridine kinase: udk.
Uridine => UMP. GTP + Uridine <=> GDP + UMP (R00968, EC 2.7.1.48). Catalysed by uridine kinase: udk.
Uridine => UMP. ITP + Uridine <=> IDP + UMP (R00970). Catalysed by uridine kinase: udk.
Uridine => Uracil. Uridine + H2O <=> Uracil + D-Ribose (R01080, EC 3.2.2.3, 3.2.2.8). Catalysed by pyrimidine-specific ribonucleoside hydrolase: rihA (KPR_2943); non-specific riboncleoside hydrolase: rihC (KPR_0958).
Uridine <=> Uracil. Uridine + Orthophosphate <=> Uracil + alpha-D-Ribose 1-phosphate (R01876, EC 2.4.2.2, 2.4.2.3). Catalysed by uridine phosphorylase: udp (KPR_0277); purine/pyrimidine-nucleoside phosphorylase: unnamed protein product (KPR_4389).
Uridine => UMP. dGTP + Uridine <=> dGDP + UMP (R01880). Catalysed by uridine kinase: udk.
Uridine => UMP. dTTP + Uridine <=> dTDP + UMP (R02097). Catalysed by uridine kinase: udk.
Uridine => UMP. dCTP + Uridine <=> dCDP + UMP (R02327). Catalysed by uridine kinase: udk.
Uridine => UMP. dUTP + Uridine <=> dUDP + UMP (R02332). Catalysed by uridine kinase: udk.
dUMP => dUDP. ATP + dUMP <=> ADP + dUDP (R02098, EC 2.7.4.9). Catalysed by dTMP kinase: tmk.
dUMP => Deoxyuridine. dUMP + H2O <=> Deoxyuridine + Orthophosphate (R02102, EC 3.1.3.5, 3.1.3.89, 3.1.3.-). Catalysed by 5'-nucleotidase: nagD; 5'/3'-nucleotidase: surE; 5'-deoxynucleotidase: unnamed protein product (KPR_2024); pyrimidine 5'-nucleotidase: yjjG; 5'-nucleotidase / UDP-sugar diphosphatase: ushA.
Deoxyuridine => dUMP. ATP + Deoxyuridine <=> ADP + dUMP (R02099, EC 2.7.1.21). Catalysed by thymidine kinase: tdk (KPR_3119).
Deoxyuridine <=> Uracil. Deoxyuridine + Orthophosphate <=> Uracil + 2-Deoxy-D-ribose 1-phosphate (R02484, EC 2.4.2.3, 2.4.2.4). Catalysed by uridine phosphorylase: udp; thymidine phosphorylase: deoA (KPR_0916).
dTMP => Thymidine. dTMP + H2O <=> Thymidine + Orthophosphate (R01569, EC 3.1.3.5, 3.1.3.89, 3.1.3.-). Catalysed by 5'-nucleotidase: nagD; 5'/3'-nucleotidase: surE; 5'-deoxynucleotidase: unnamed protein product; pyrimidine 5'-nucleotidase: yjjG; 5'-nucleotidase / UDP-sugar diphosphatase: ushA.
Thymidine => dTMP. ATP + Thymidine <=> ADP + dTMP (R01567, EC 2.7.1.21). Catalysed by thymidine kinase: tdk.
dTMP => Thymine. dTMP + H2O <=> Thymine + 2-Deoxy-D-ribose 1-phosphate (R12956, EC 3.2.2.10). Catalysed by pyrimidine/purine-5'-nucleotide nucleosidase: ygdH.
Thymidine <=> Thymine + 2-Deoxy-D-ribose 1-phosphate. Thymidine + Orthophosphate <=> Thymine + 2-Deoxy-D-ribose 1-phosphate (R01570, EC 2.4.2.2, 2.4.2.4). Catalysed by thymidine phosphorylase: deoA; purine/pyrimidine-nucleoside phosphorylase: unnamed protein product.
dTTP => dTMP. dTTP + H2O <=> dTMP + Diphosphate (R11323, EC 3.6.1.9, 3.6.1.-). Catalysed by nucleoside triphosphate diphosphatase: mazG (KPR_4134); nucleoside triphosphate pyrophosphatase: yhdE (KPR_4842).
Ureidoacrylate => Aminoacrylate + Carbamate. Ureidoacrylate + H2O <=> Aminoacrylate + Carbamate (R09980, EC 3.5.1.110). Catalysed by ureidoacrylate peracid hydrolase: unnamed protein product.
UTP => UMP. UTP + H2O <=> UMP + Diphosphate (R00662, EC 3.6.1.9, 3.6.1.-). Catalysed by nucleoside triphosphate diphosphatase: mazG; nucleoside triphosphate pyrophosphatase: yhdE; UTP pyrophosphatase: ygjP (KPR_4718).
UTP => dUTP. UTP + Formate <=> dUTP + CO2 + H2O (R11635, EC 1.1.98.6). Catalysed by ribonucleoside-triphosphate reductase (formate): nrdD (KPR_0622).
CTP => CMP. CTP + H2O <=> CMP + Diphosphate (R00515, EC 3.6.1.65, 3.6.1.9, 3.6.1.-). Catalysed by nucleoside triphosphate diphosphatase: mazG; nucleoside triphosphate pyrophosphatase: yhdE; (d)CTP diphosphatase: unnamed protein product (KPR_2256).
CMP => Cytosine. CMP + H2O <=> Cytosine + D-Ribose 5-phosphate (R00510, EC 3.2.2.10). Catalysed by pyrimidine/purine-5'-nucleotide nucleosidase: ygdH.
Cytosine => Uracil. Cytosine + H2O <=> Uracil + Ammonia (R00974, EC 3.5.4.1). Catalysed by cytosine/creatinine deaminase: unnamed protein product (KPR_0719), unnamed protein product (KPR_3077), codA (KPR_3946).
Cytosine <=> Cytidine. Cytidine + Orthophosphate <=> Cytosine + alpha-D-Ribose 1-phosphate (R02296, EC 2.4.2.2). Catalysed by purine/pyrimidine-nucleoside phosphorylase: unnamed protein product.
Cytidine => CMP. ATP + Cytidine <=> ADP + CMP (R00513, EC 2.7.1.48). Catalysed by uridine kinase: udk.
CMP => Cytidine. CMP + H2O <=> Cytidine + Orthophosphate (R00511, EC 3.1.3.5, 3.1.3.-). Catalysed by 5'-nucleotidase: nagD; 5'/3'-nucleotidase: surE; pyrimidine 5'-nucleotidase: yjjG; 5'-nucleotidase / UDP-sugar diphosphatase: ushA.
Cytidine => CMP. UTP + Cytidine <=> UDP + CMP (R00516). Catalysed by uridine kinase: udk.
CMP <=> CDP. ATP + CMP <=> ADP + CDP (R00512, EC 2.7.4.25). Catalysed by CMP/dCMP kinase: cmk (KPR_3641).
dCTP => dCMP. dCTP + H2O <=> dCMP + Diphosphate (R01668, EC 3.6.1.65). Catalysed by (d)CTP diphosphatase: unnamed protein product.
dCMP => Deoxycytidine. dCMP + H2O <=> Deoxycytidine + Orthophosphate (R01664, EC 3.1.3.5, 3.1.3.89, 3.1.3.-). Catalysed by 5'-nucleotidase: nagD; 5'/3'-nucleotidase: surE; 5'-deoxynucleotidase: unnamed protein product; pyrimidine 5'-nucleotidase: yjjG; 5'-nucleotidase / UDP-sugar diphosphatase: ushA.
dCMP <=> dCDP. ATP + dCMP <=> ADP + dCDP (R01665, EC 2.7.4.25). Catalysed by CMP/dCMP kinase: cmk.
2'-Deoxy-5-hydroxymethylcytidine-5'-diphosphate => 2'-Deoxy-5-hydroxymethylcytidine-5'-triphosphate. 2'-Deoxy-5-hydroxymethylcytidine-5'-diphosphate + ATP <=> 2'-Deoxy-5-hydroxymethylcytidine-5'-triphosphate + ADP (R00139, EC 2.7.4.6). Catalysed by nucleoside-diphosphate kinase: ndk.
Deoxycytidine => Deoxyuridine. Deoxycytidine + H2O <=> Deoxyuridine + Ammonia (R02485, EC 3.5.4.5). Catalysed by cytidine deaminase: cdd (KPR_1509).
dCTP => dUTP. dCTP + H2O <=> dUTP + Ammonia (R02325, EC 3.5.4.13). Catalysed by dCTP deaminase: dcd (KPR_1579).
Cytidine => CMP. GTP + Cytidine <=> GDP + CMP (R00517, EC 2.7.1.48). Catalysed by uridine kinase: udk.
Cytidine => CMP. dATP + Cytidine <=> dADP + CMP (R01548). Catalysed by uridine kinase: udk.
Cytidine => Uridine. Cytidine + H2O <=> Uridine + Ammonia (R01878, EC 3.5.4.5). Catalysed by cytidine deaminase: cdd.
Cytidine => CMP. dGTP + Cytidine <=> dGDP + CMP (R02091). Catalysed by uridine kinase: udk.
Cytidine => Cytosine. Cytidine + H2O <=> Cytosine + D-Ribose (R02137, EC 3.2.2.8). Catalysed by pyrimidine-specific ribonucleoside hydrolase: rihA; non-specific riboncleoside hydrolase: rihC.
Cytidine => CMP. dCTP + Cytidine <=> dCDP + CMP (R02371). Catalysed by uridine kinase: udk.
Cytidine => CMP. dUTP + Cytidine <=> dUDP + CMP (R02372). Catalysed by uridine kinase: udk.
CTP => dCTP. CTP + Formate <=> dCTP + CO2 + H2O (R11636, EC 1.1.98.6). Catalysed by ribonucleoside-triphosphate reductase (formate): nrdD.
5-Methylcytosine => Thymine. 5-Methylcytosine + H2O <=> Thymine + Ammonia (R01411, EC 3.5.4.1). Catalysed by cytosine/creatinine deaminase: unnamed protein product, codA.
2',3'-Cyclic UMP => 3'-UMP. 2',3'-Cyclic UMP + H2O <=> 3'-UMP (R03538, EC 3.1.4.16). Catalysed by 2',3'-cyclic-nucleotide 2'-phosphodiesterase / 3'-nucleotidase: cpdB (KPR_0583).
3'-UMP => Uridine. 3'-UMP + H2O <=> Uridine + Orthophosphate (R01877, EC 3.1.3.6). Catalysed by 2',3'-cyclic-nucleotide 2'-phosphodiesterase / 3'-nucleotidase: cpdB; 5'/3'-nucleotidase: surE.
2',3'-Cyclic CMP => 3'-CMP. 2',3'-Cyclic CMP + H2O <=> 3'-CMP (R03929, EC 3.1.4.16). Catalysed by 2',3'-cyclic-nucleotide 2'-phosphodiesterase / 3'-nucleotidase: cpdB.
3'-CMP => Cytidine. 3'-CMP + H2O <=> Cytidine + Orthophosphate (R02370, EC 3.1.3.6). Catalysed by 2',3'-cyclic-nucleotide 2'-phosphodiesterase / 3'-nucleotidase: cpdB; 5'/3'-nucleotidase: surE.

Compounds on the reference map, across all species:
UDP; DNA; RNA; CMP; CTP; L-Glutamine; UTP; Urea; beta-Alanine; UMP; Uracil; CDP; 5-Phospho-alpha-D-ribose 1-diphosphate; Carbamoyl phosphate; Thymine; Thymidine; 3-Oxopropanoate; dCMP; Orotate; Uridine; (S)-Dihydroorotate; dTDP; dTMP; dUMP; Cytosine; Malonate; 5,6-Dihydrouracil; N-Carbamoyl-L-aspartate; dCTP; dTTP; dUTP; Cytidine; Deoxyuridine; 2-Deoxy-D-ribose 1-phosphate; dCDP; Barbiturate; Deoxycytidine; 3',5'-Cyclic CMP; 3-Hydroxypropanoate; Orotidine 5'-phosphate; Pseudouridine 5'-phosphate; (R)-3-Amino-2-methylpropanoate; dUDP; 3'-UMP; Carbamate; Pseudouridine; Methylmalonate; 2',3'-Cyclic CMP; 2',3'-Cyclic UMP; 5-Methylcytosine; 3-Ureidopropionate; 5-Hydroxymethyldeoxycytidylate; 5-Methylbarbiturate; 3'-CMP; P1,P4-Bis(5'-uridyl) tetraphosphate; 2'-Deoxy-5-hydroxymethylcytidine-5'-diphosphate; 2'-Deoxy-5-hydroxymethylcytidine-5'-triphosphate; 3-Oxo-3-ureidopropanoate; (Z)-3-Ureidoacrylate peracid; (Z)-3-Peroxyaminoacrylate; Aminoacrylate; Ureidoacrylate; 3-Oxo-3-ureidoisobutyrate; (R)-5,6-Dihydrothymine; (R)-3-Ureidoisobutyrate; 3',5'-Cyclic UMP

Modules complete in this genome:
De novo pyrimidine biosynthesis, glutamine (+ PRPP) => UMP (M00051)
Pyrimidine ribonucleotide biosynthesis, UMP => UDP/UTP,CDP/CTP (M00052)
Deoxyribonucleotide biosynthesis, ADP/GDP/CDP/UDP => dATP/dGTP/dCTP/dUTP (M00053)
Pyrimidine deoxyribonucleotide biosynthesis, UDP => dTTP (M00938)
Pyrimidine degradation, uracil => 3-hydroxypropanoate (M00939)

Related pathways:
Pentose phosphate pathway; Arginine biosynthesis; Alanine, aspartate and glutamate metabolism; Valine, leucine and isoleucine degradation; beta-Alanine metabolism
